A KEGG organism pathway
Organism: Clostridium sp. MF28 (Prokaryotes > Bacteria > Clostridia > Clostridium)
Genes are placed on KEGG's reference pathway by orthology. The organism may not use every step.
Only part of this genome's gene assignments is listed here.

Reactions
  3-Oxohexanoyl-CoA <=> Butanoyl-CoA + Acetyl-CoA. Acetyl-CoA + Butanoyl-CoA <=> CoA + 3-Oxohexanoyl-CoA (R01177, EC 2.3.1.9). Catalysed by acetyl-CoA C-acetyltransferase: AXY43_06245.
  Acetoacetyl-CoA <=> Acetyl-CoA. 2 Acetyl-CoA <=> CoA + Acetoacetyl-CoA (R00238, EC 2.3.1.9). Catalysed by acetyl-CoA C-acetyltransferase: AXY43_06245.
  Acetyl-CoA => Malonyl-CoA. ATP + Acetyl-CoA + HCO3- <=> ADP + Orthophosphate + Malonyl-CoA (R00742, EC 6.4.1.2). Catalysed by acetyl-CoA carboxylase carboxyl transferase subunit beta: AXY43_20090.

Name of this pathway: Fatty acid metabolism - Clostridium sp. MF28
KEGG pathway clom01212
Class: Pathway map
